AGORA2 Enterococcus faecalis B5035: CoA synthesis
Organism: Enterococcus faecalis B5035
11 reactions and 12 genes.

reaction | equation | compartment | EC | gene rule | PMID
ACPS1: acyl-carrier protein synthase | apoprotein + Coenzyme A → acyl carrier protein + proton + adenosine 3,5-bismonophosphate(4-) | cytosol | 2.7.8.7 | UE3_RS07325 | -
MOHMT: 3-methyl-2-oxobutanoate hydroxymethyltransferase | 3-methyl-2-oxobutanoate + Water + 5,10-Methylenetetrahydrofolate → 2-Dehydropantoate + 5,6,7,8-Tetrahydrofolate | cytosol | 2.1.2.11 | 1158632.3.1861.peg | -
DPR: 2-dehydropantoate 2-reductase | 2-Dehydropantoate + proton + Nicotinamide adenine dinucleotide phosphate - reduced → Nicotinamide adenine dinucleotide phosphate + (R)-Pantoate | cytosol | 1.1.1.169 | 1158632.3.1666.peg or 1158632.3.2358.peg or 1158632.3.571.peg | -
PANTS: pantothenate synthase | beta-alanine + ATP + (R)-Pantoate → AMP + proton + (R)-Pantothenate + Diphosphate | cytosol | 6.3.2.1 | 1158632.3.1860.peg | -
PNTK: Pantothenate Kinase | ATP + (R)-Pantothenate → D-4-Phosphopantothenate + ADP + proton | cytosol | 2.7.1.33 | 1158632.3.165_7.peg | -
PPNCL3: Phosphopantothenate-Cysteine Ligase | D-4-Phosphopantothenate + ATP + L-cysteine → N-((R)-4-Phosphopantothenoyl)-L-cysteine + AMP + proton + Diphosphate | cytosol | 6.3.2.-, 6.3.2.5 | UE3_RS15625 | -
PPCDC: Phosphopantothenoylcysteine Decarboxylase | N-((R)-4-Phosphopantothenoyl)-L-cysteine + proton → Carbon dioxide + Pantetheine 4-phosphate | cytosol | 4.1.1.36 | 1158632.3.2523.peg | -
PTPAT: Phosphopantetheine Adenylyltransferase (Ec 2.7.7.3) | ATP + proton + Pantetheine 4-phosphate → Dephospho-CoA + Diphosphate | cytosol | - | 1158632.3.2364_15.peg | -
DPCOAK: Dephospho Coenzyme A Kinase | ATP + Dephospho-CoA → ADP + Coenzyme A + proton | cytosol | 2.7.1.24 | 1158632.3.927_12.peg | -
r0578: ATP:Pantothenate 4-Phosphotransferase | ATP + pantetheine ⇌ ADP + proton + Pantetheine 4-phosphate | cytosol | 2.7.1.33 | 1158632.3.165_7.peg | -
r0671: (R)-4-Phosphopantothenate:L-Cysteine Ligase Ec:6.3.2.5 | D-4-Phosphopantothenate + CTP + L-cysteine → N-((R)-4-Phosphopantothenoyl)-L-cysteine + CMP + proton + Diphosphate | cytosol | 6.3.2.5 | 1158632.3.2522.peg | -